Galactose metabolism in an organism or community that the file does not name
Subsystem of SRR9222068.asm1 (Gibbons-Lab/2021_microbiome_course_data), a genome-scale metabolic model of an organism or community that the file does not name. It holds 7 reactions and 8 genes.
The model file names no subsystems; reactions are grouped by the subsystem or pathway that their identifiers have in BiGG, VMH, KEGG or MetaCyc, so a group may be only a fragment of its pathway.

- D-Galactose 6-phosphate ⇌ D-Tagatose 6-phosphate in the cytosol. Galactose-6-phosphate isomerase, encoded by k79_192_5.
- CTP + D-Tagatose 6-phosphate → CDP + H+ + D-Tagatose 1,6-biphosphate in the cytosol. CT6PT, encoded by k79_154_12.
- ITP + D-Tagatose 6-phosphate → H+ + IDP + D-Tagatose 1,6-biphosphate in the cytosol. IT6PT, encoded by k79_106_31 or k79_192_29.
- D-Tagatose 6-phosphate + UTP → H+ + D-Tagatose 1,6-biphosphate + UDP in the cytosol. UT6PT, encoded by k79_154_12.
- Beta D-Galactose → D-Galactose in the cytosol. Aldose 1-epimerase (galactose) (EC 5.1.3.3), encoded by k79_119_8 or k79_99_52.
- Alpha-D-Galactose 1-phosphate + H+ + UTP ⇌ Diphosphate + UDPgalactose in the cytosol. Galactose 1 phosphate uridylyltransferase (EC 2.7.7.10, 2.7.7.64), encoded by k79_99_49.
- H2O + Raffinose → D-Galactose + Sucrose in the cytosol. Raffinose galactohydrolase (EC 3.2.1.22), encoded by k79_111_97.

Genes: k79_154_12, k79_192_5, k79_119_8, k79_99_52, k79_99_49, k79_106_31, k79_192_29, k79_111_97